Xenobiotic tolerance in an organism or community that the file does not name
Subsystem of SRR9274793.asm1 (Gibbons-Lab/2021_microbiome_course_data), a genome-scale metabolic model of an organism or community that the file does not name. It holds 10 reactions and 1 gene.
The model file names no subsystems; reactions are grouped by the subsystem or pathway that their identifiers have in BiGG, VMH, KEGG or MetaCyc, so a group may be only a fragment of its pathway.

reaction | equation | compartment | EC | gene rule | PMID
TNTR1: TNT nitroreductase 4 Hydroxylamino 2 6 dinitrotoluene | H+ + 2 NADPH + 2 4 6 Trinitrotoluene -> 4 Hydroxylamino 2 6 dinitrotoluene + H2O + 2 NADP+ | cytosol | - | k141_58_48 | -
TNTHAC1: 2 4 6 dinitrotoluene meisenheimer dihydrideTNT derived hydroxylamines condensation | 4 Hydroxylamino 2 6 dinitrotoluene + 2 4 6 trinitrotoluene Meisenheimer dihydride complex -> N N bis 3 5 dinitrotolyl amine + H2O + Nitrite | cytosol | - | none (spontaneous) | -
DNTAep: N N bis 3 5 dinitrotolyl  amine extrusion pump | N N bis 3 5 dinitrotolyl amine [cytosol] + H+ [periplasm] -> N N bis 3 5 dinitrotolyl amine [extracellular space] + H+ [cytosol] | several | - | - | -
TNTR1x: TNT nitroreductase 4 Hydroxylamino 2 6 dinitrotoluene | H+ + 2 NADH + 2 4 6 Trinitrotoluene -> 4 Hydroxylamino 2 6 dinitrotoluene + H2O + 2 NAD+ | cytosol | - | k141_58_48 | -
TNTR2: TNT nitroreductase 2 Hydroxylamino 4 6 dinitrotoluene | H+ + 2 NADPH + 2 4 6 Trinitrotoluene -> 2 Hydroxylamino 4 6 dinitrotoluene + H2O + 2 NADP+ | cytosol | - | k141_58_48 | -
TNTHAC2: 2 4 6 dinitrotoluene meisenheimer dihydrideTNT derived hydroxylamines condensation | 2 Hydroxylamino 4 6 dinitrotoluene + 2 4 6 trinitrotoluene Meisenheimer dihydride complex -> N 2 methyl 3 5 dinitrophenyl 4 methyl 3 5 dinitroaniline + H2O + Nitrite | cytosol | - | none (spontaneous) | -
MDNTHAep: N  2 methyl 3 5 dinitrophenyl  4 methyl 3 5 dinitroaniline extrusion pump | N 2 methyl 3 5 dinitrophenyl 4 methyl 3 5 dinitroaniline [cytosol] + H+ [periplasm] -> N 2 methyl 3 5 dinitrophenyl 4 methyl 3 5 dinitroaniline [extracellular space] + H+ [cytosol] | several | - | - | -
TNTR2x: TNT nitroreductase 2 Hydroxylamino 4 6 dinitrotoluene | H+ + 2 NADH + 2 4 6 Trinitrotoluene -> 2 Hydroxylamino 4 6 dinitrotoluene + H2O + 2 NAD+ | cytosol | - | k141_58_48 | -
TNTR3: TNT nitroreductase Meisenheimer monohydride complex forming | H+ + NADPH + 2 2 4 6 Trinitrotoluene -> NADP+ + 2 2 4 6 Trinitrotoluene Meisenheimer monohydride complex | cytosol | - | - | -
TNTR4: TNT nitroreductase Meisenheimer dihydride complex forming | H+ + NADPH + 2 2 4 6 Trinitrotoluene Meisenheimer monohydride complex -> NADP+ + 2 2 4 6 trinitrotoluene Meisenheimer dihydride complex | cytosol | - | - | -